Recon3D_consistent (saracardoso/Metabolic_Models): Tetrahydrobiopterin
Organism: Homo sapiens
5 reactions and 4 genes.
The model file names no subsystems; reactions are grouped by the subsystem or pathway that their identifiers have in BiGG, VMH, KEGG or MetaCyc, so a group may be only a fragment of its pathway.

reaction | equation | compartment | EC | gene rule | PMID
6-pyruvoyltetrahydropterin synthase | 2-Amino-4-hydroxy-6-(erythro-1,2,3-trihydroxypropyl)dihydropteridine triphosphate => 6-Pyruvoyl-5,6,7,8-tetrahydropterin + Inorganic triphosphate | cytosol | 4.2.3.12 | PTS | -
Sepiapterin reductase | 6-Pyruvoyl-5,6,7,8-tetrahydropterin + 2 H+ + 2 NADPH => 2 NADP+ + Tetrahydrobiopterin | cytosol | 1.1.1.153 | SPR | -
Tetrahydrobiopterin-4a-carbinolamine dehydratase | Tetrahydrobiopterin-4a-carbinolamine => 6,7-Dihydrobiopterin + H2O | cytosol | - | PCBD1 or PCBD1 | -
6,7-dihydropteridine reductase | 6,7-Dihydrobiopterin + H+ + NADH => NAD+ + Tetrahydrobiopterin | cytosol | 1.5.1.34 | QDPR | -
6,7-dihydropteridine reduction | 5-Methyltetrahydrofolate + 6,7-Dihydrobiopterin => H+ + 5,10-Methylenetetrahydrofolate + Tetrahydrobiopterin | cytosol | - | - | -